One subsystem of AGORA2 Escherichia coli 99 0670, a genome-scale metabolic model of Escherichia coli 99 0670, version 2.01: 4 reactions and 10 genes.

1. Retinol Dehydrogenase (All-Trans), EC 1.1.1.1, 1.1.1.105
   NAD+ + All-trans-Retinol <-> H+ + NADH + All-trans-Retinal  (cytosol)
   Genes: BC77_RS03270 or BC77_RS14960 or BC77_RS23395 or BC77_RS23825 or BC77_RS20905 or BC77_RS00020

2. Retinol Isomerase (11-Cis), EC 5.2.1.7
   All-trans-Retinol <-> 11-cis-retinol  (cytosol)
   Genes: WP_001216325.1

3. Long-Chain-Alcohol O-Fatty-Acyltransferase, EC 2.3.1.75, 2.3.1.76, 2.3.1.135
   Palmitoyl-CoA (n-C16:0CoA) + 11-cis-retinol <-> 11-Cis-Retinyl-Palmitate + CoA  (cytosol)
   Genes: BC77_RS09470 or WP_000582946.1 or WP_000086716.1

4. Acyl-CoA:retinol O-acyltransferase
   Acyl coenzyme A + All-trans-Retinol <-> Retinyl Ester + CoA + H+  (cytosol)
   Genes: WP_000086716.1 or BC77_RS09470 or WP_000582946.1

Subsystem: Vitamin A metabolism